Biosynthesis of nucleotide sugars - Escherichia coli APEC O78 (APEC)
KEGG pathway ecoa01250
Organism: Escherichia coli APEC O78 (APEC) (Prokaryotes > Bacteria > Enterobacteria > Escherichia)
Projected from a reference pathway through KEGG orthologs, so not all of it need apply to this organism.
Class: Pathway map

UDP-MurNAc biosynthesis, Fru-6P => UDP-MurNAc (module M00995, complete in this genome)
Step 1: D-Fructose 6-phosphate => D-Glucosamine 6-phosphate. L-Glutamine + D-Fructose 6-phosphate <=> L-Glutamate + D-Glucosamine 6-phosphate (R00768, EC 2.6.1.16). Catalysed by glutamine---fructose-6-phosphate transaminase (isomerizing): APECO78_18945, APECO78_22535.
Step 2: D-Glucosamine 6-phosphate => alpha-D-Glucosamine 1-phosphate. alpha-D-Glucosamine 1-phosphate <=> D-Glucosamine 6-phosphate (R02060, EC 5.4.2.10). Catalysed by phosphoglucosamine mutase: APECO78_19720.
Step 3: alpha-D-Glucosamine 1-phosphate => N-Acetyl-alpha-D-glucosamine 1-phosphate. Acetyl-CoA + alpha-D-Glucosamine 1-phosphate <=> CoA + N-Acetyl-alpha-D-glucosamine 1-phosphate (R05332, EC 2.3.1.157). Catalysed by bifunctional UDP-N-acetylglucosamine pyrophosphorylase / glucosamine-1-phosphate N-acetyltransferase: APECO78_22540.
Step 4: N-Acetyl-alpha-D-glucosamine 1-phosphate => UDP-N-acetyl-alpha-D-glucosamine. UTP + N-Acetyl-alpha-D-glucosamine 1-phosphate <=> Diphosphate + UDP-N-acetyl-alpha-D-glucosamine (R00416, EC 2.7.7.23). Catalysed by bifunctional UDP-N-acetylglucosamine pyrophosphorylase / glucosamine-1-phosphate N-acetyltransferase: APECO78_22540.
Step 5: UDP-N-acetyl-alpha-D-glucosamine => UDP-N-acetyl-3-(1-carboxyvinyl)-D-glucosamine. Phosphoenolpyruvate + UDP-N-acetyl-alpha-D-glucosamine <=> UDP-N-acetyl-3-(1-carboxyvinyl)-D-glucosamine + Orthophosphate (R00660, EC 2.5.1.7). Catalysed by UDP-N-acetylglucosamine 1-carboxyvinyltransferase: APECO78_19785.
Step 6: UDP-N-acetyl-3-(1-carboxyvinyl)-D-glucosamine => UDP-N-acetylmuramate. UDP-N-acetylmuramate + NAD+ <=> UDP-N-acetyl-3-(1-carboxyvinyl)-D-glucosamine + NADH + H+ (R03191, EC 1.3.1.98). Catalysed by UDP-N-acetylmuramate dehydrogenase: APECO78_00640. Alternatively: UDP-N-acetylmuramate + NADP+ <=> UDP-N-acetyl-3-(1-carboxyvinyl)-D-glucosamine + NADPH + H+ (R03192, EC 1.3.1.98). Catalysed by UDP-N-acetylmuramate dehydrogenase: APECO78_00640.

ADP-LDmanHep biosynthesis, sedoheptulose-7P => ADP-LDmanHep (module M00064, complete in this genome)
Step 1: Sedoheptulose 7-phosphate <=> D-glycero-beta-D-manno-Heptose 7-phosphate (R05645, EC 5.3.1.28). Catalysed by D-sedoheptulose 7-phosphate isomerase: APECO78_04550.
Step 2: D-glycero-beta-D-manno-Heptose 7-phosphate => D-glycero-beta-D-manno-Heptose 1,7-bisphosphate. ATP + D-glycero-beta-D-manno-Heptose 7-phosphate <=> ADP + D-glycero-beta-D-manno-Heptose 1,7-bisphosphate (R05646, EC 2.7.1.167). Catalysed by D-beta-D-heptose 7-phosphate kinase / D-beta-D-heptose 1-phosphate adenosyltransferase: APECO78_19070.
Step 3: D-glycero-beta-D-manno-Heptose 1,7-bisphosphate => D-glycero-beta-D-manno-Heptose 1-phosphate. D-glycero-beta-D-manno-Heptose 1,7-bisphosphate + H2O <=> D-glycero-beta-D-manno-Heptose 1-phosphate + Orthophosphate (R05647, EC 3.1.3.82). Catalysed by D-glycero-D-manno-heptose 1,7-bisphosphate phosphatase: APECO78_04445.
Step 4: D-glycero-beta-D-manno-Heptose 1-phosphate => ADP-D-glycero-beta-D-manno-heptose. ATP + D-glycero-beta-D-manno-Heptose 1-phosphate <=> Diphosphate + ADP-D-glycero-beta-D-manno-heptose (R05644, EC 2.7.7.70). Catalysed by D-beta-D-heptose 7-phosphate kinase / D-beta-D-heptose 1-phosphate adenosyltransferase: APECO78_19070.
Step 5: ADP-D-glycero-beta-D-manno-heptose <=> ADP-L-glycero-beta-D-manno-heptose (R05176, EC 5.1.3.20). Catalysed by ADP-L-glycero-D-manno-heptose 6-epimerase: rfaD (APECO78_21935).

CMP-KDO biosynthesis, ribulose-5P => CMP-KDO (module M00063, complete in this genome)
Step 1: D-Ribulose 5-phosphate => D-Arabinose 5-phosphate. D-Arabinose 5-phosphate <=> D-Ribulose 5-phosphate (R01530, EC 5.3.1.13). Catalysed by arabinose-5-phosphate isomerase: APECO78_19825.
Step 2: D-Arabinose 5-phosphate => 3-Deoxy-D-manno-octulosonate 8-phosphate. 3-Deoxy-D-manno-octulosonate 8-phosphate + Orthophosphate <=> Phosphoenolpyruvate + D-Arabinose 5-phosphate + H2O (R03254, EC 2.5.1.55). Catalysed by 2-dehydro-3-deoxyphosphooctonate aldolase (KDO 8-P synthase): APECO78_09950.
Step 3: 3-Deoxy-D-manno-octulosonate 8-phosphate => 3-Deoxy-D-manno-octulosonate. 3-Deoxy-D-manno-octulosonate 8-phosphate + H2O <=> 3-Deoxy-D-manno-octulosonate + Orthophosphate (R03350, EC 3.1.3.45). Catalysed by 3-deoxy-D-manno-octulosonate 8-phosphate phosphatase (KDO 8-P phosphatase): APECO78_19830.
Step 4: 3-Deoxy-D-manno-octulosonate => CMP-3-deoxy-D-manno-octulosonate. CTP + 3-Deoxy-D-manno-octulosonate <=> Diphosphate + CMP-3-deoxy-D-manno-octulosonate (R03351, EC 2.7.7.38). Catalysed by 3-deoxy-manno-octulosonate cytidylyltransferase (CMP-KDO synthetase): APECO78_08570.

Und-P-alpha-L-Ara4N biosynthesis, UDP-Glc => UDP-L-Ara4FN => Und-P-alpha-L-Ara4N (module M00761, complete in this genome)
Step 1: UDP-glucose => UDP-glucuronate. UDP-glucose + H2O + 2 NAD+ <=> UDP-glucuronate + 2 NADH + 2 H+ (R00286, EC 1.1.1.22). Catalysed by UDPglucose 6-dehydrogenase: APECO78_13875.
Step 2: UDP-glucuronate => UDP-L-Ara4O. UDP-glucuronate + NAD+ <=> UDP-L-Ara4O + CO2 + NADH + H+ (R07658, EC 1.1.1.305). Catalysed by UDP-4-amino-4-deoxy-L-arabinose formyltransferase / UDP-glucuronic acid dehydrogenase (UDP-4-keto-hexauronic acid decarboxylating): APECO78_15095.
Step 3: UDP-L-Ara4O => UDP-L-Ara4N. UDP-L-Ara4O + L-Glutamate <=> UDP-L-Ara4N + 2-Oxoglutarate (R07659, EC 2.6.1.87). Catalysed by UDP-4-amino-4-deoxy-L-arabinose-oxoglutarate aminotransferase: APECO78_15085.
Step 4: UDP-L-Ara4N => UDP-L-Ara4FN. 10-Formyltetrahydrofolate + UDP-L-Ara4N <=> Tetrahydrofolate + UDP-L-Ara4FN (R07660, EC 2.1.2.13). Catalysed by UDP-4-amino-4-deoxy-L-arabinose formyltransferase / UDP-glucuronic acid dehydrogenase (UDP-4-keto-hexauronic acid decarboxylating): APECO78_15095.
Step 5: UDP-L-Ara4FN => Undecaprenyl phosphate alpha-L-Ara4FN. UDP-L-Ara4FN + di-trans,poly-cis-Undecaprenyl phosphate <=> Undecaprenyl phosphate alpha-L-Ara4FN + UDP (R07661, EC 2.4.2.53). Catalysed by undecaprenyl-phosphate 4-deoxy-4-formamido-L-arabinose transferase: APECO78_15090.
Step 6: Undecaprenyl phosphate alpha-L-Ara4FN => Undecaprenyl phosphate alpha-L-Ara4N. Undecaprenyl phosphate alpha-L-Ara4FN + H2O <=> Undecaprenyl phosphate alpha-L-Ara4N + Formate (R07662, EC 3.5.1.-). Catalysed by undecaprenyl phosphate-alpha-L-ara4FN deformylase: APECO78_15100.

dTDP-D-Fuc4NAc biosynthesis, Glc-1P => dTDP-D-Fuc4NAc (module M01025, complete in this genome)
Step 1: D-Glucose 1-phosphate => dTDP-glucose. dTTP + D-Glucose 1-phosphate <=> Diphosphate + dTDP-glucose (R02328, EC 2.7.7.24). Catalysed by glucose-1-phosphate thymidylyltransferase: APECO78_22790.
Step 2: dTDP-glucose => dTDP-4-oxo-6-deoxy-D-glucose. dTDP-glucose <=> dTDP-4-oxo-6-deoxy-D-glucose + H2O (R06513, EC 4.2.1.46). Catalysed by dTDP-glucose 4,6-dehydratase: APECO78_22785.
Step 3: dTDP-4-oxo-6-deoxy-D-glucose => dTDP-4-amino-4,6-dideoxy-D-galactose. dTDP-4-amino-4,6-dideoxy-D-galactose + 2-Oxoglutarate <=> dTDP-4-oxo-6-deoxy-D-glucose + L-Glutamate (R04438, EC 2.6.1.59). Catalysed by dTDP-4-amino-4,6-dideoxygalactose transaminase: APECO78_22800.
Step 4: dTDP-4-amino-4,6-dideoxy-D-galactose => dTDP-4-acetamido-4,6-dideoxy-alpha-D-galactose. Acetyl-CoA + dTDP-4-amino-4,6-dideoxy-D-galactose <=> CoA + dTDP-4-acetamido-4,6-dideoxy-alpha-D-galactose (R10142, EC 2.3.1.210). Catalysed by dTDP-4-amino-4,6-dideoxy-D-galactose acyltransferase: APECO78_22795.

UDP-Glc biosynthesis, Glc => UDP-Glc (module M00549, complete in this genome)
Step 1: alpha-D-Glucose => alpha-D-Glucose 6-phosphate. ATP + alpha-D-Glucose <=> ADP + alpha-D-Glucose 6-phosphate (R01786, EC 2.7.1.2). Catalysed by glucokinase: APECO78_15705.
Step 2: alpha-D-Glucose 6-phosphate => D-Glucose 1-phosphate. D-Glucose 1-phosphate <=> alpha-D-Glucose 6-phosphate (R00959, EC 5.4.2.2). Catalysed by phosphoglucomutase: APECO78_06985.
Step 3: D-Glucose 1-phosphate => UDP-glucose. UTP + D-Glucose 1-phosphate <=> Diphosphate + UDP-glucose (R00289, EC 2.7.7.9). Catalysed by UTP--glucose-1-phosphate uridylyltransferase: APECO78_10050, APECO78_13940.

GDP-Man biosynthesis, Fru-6P => GDP-Man (module M01000, complete in this genome)
Step 1: D-Fructose 6-phosphate <=> D-Mannose 6-phosphate. D-Mannose 6-phosphate <=> D-Fructose 6-phosphate (R00772, EC 5.3.1.8). Catalysed by mannose-6-phosphate isomerase: APECO78_11870.
Step 2: D-Mannose 6-phosphate <=> D-Mannose 1-phosphate (R01818, EC 5.4.2.8). Catalysed by phosphomannomutase: APECO78_13920, APECO78_13970.
Step 3: D-Mannose 1-phosphate => GDP-mannose. GTP + D-Mannose 1-phosphate <=> Diphosphate + GDP-mannose (R00885, EC 2.7.7.13). Catalysed by mannose-1-phosphate guanylyltransferase: cpsB (APECO78_13925), cpsB (APECO78_13975).

UDP-Gal biosynthesis, Gal => UDP-Gal (module M00554, complete in this genome)
Step 1: alpha-D-Galactose => alpha-D-Galactose 1-phosphate. ATP + alpha-D-Galactose <=> ADP + alpha-D-Galactose 1-phosphate (R01092, EC 2.7.1.6). Catalysed by galactokinase: APECO78_07280.
Step 2: alpha-D-Galactose 1-phosphate => UDP-alpha-D-galactose. UDP-glucose + alpha-D-Galactose 1-phosphate <=> D-Glucose 1-phosphate + UDP-alpha-D-galactose (R00955, EC 2.7.7.12). Catalysed by UDPglucose--hexose-1-phosphate uridylyltransferase: APECO78_07285.

GDP-L-Fuc biosynthesis, GDP-Man => GDP-L-Fuc (module M01016, complete in this genome)
Step 1: GDP-mannose => GDP-4-dehydro-6-deoxy-D-mannose. GDP-mannose <=> GDP-4-dehydro-6-deoxy-D-mannose + H2O (R00888, EC 4.2.1.47). Catalysed by GDPmannose 4,6-dehydratase: APECO78_13995.
Step 2: GDP-4-dehydro-6-deoxy-D-mannose => GDP-L-fucose. GDP-L-fucose + NADP+ <=> GDP-4-dehydro-6-deoxy-D-mannose + NADPH + H+ (R05692, EC 1.1.1.271). Catalysed by GDP-L-fucose synthase: APECO78_13990.

UDP-ManNAcA biosynthesis, UDP-GlcNAc => UDP-ManNAcA (module M01014, complete in this genome)
Step 1: UDP-N-acetyl-alpha-D-glucosamine <=> UDP-N-acetyl-D-mannosamine (R00420, EC 5.1.3.14). Catalysed by UDP-N-acetylglucosamine 2-epimerase (non-hydrolysing): APECO78_22775.
Step 2: UDP-N-acetyl-D-mannosamine => UDP-N-acetyl-D-mannosaminouronate. UDP-N-acetyl-D-mannosamine + 2 NAD+ + H2O <=> UDP-N-acetyl-D-mannosaminouronate + 2 NADH + 2 H+ (R03317, EC 1.1.1.336). Catalysed by UDP-N-acetyl-D-mannosaminuronic acid dehydrogenase: APECO78_22780.

GDP-DDmanHep biosynthesis, sedoheptulose-7P => GDP-DDmanHep (module M01028, partly present)
Step 1: Sedoheptulose 7-phosphate <=> D-glycero-alpha-D-manno-Heptose 7-phosphate (R09769, EC 5.3.1.28). Catalysed by D-sedoheptulose 7-phosphate isomerase: APECO78_04550.
Step 2: D-glycero-alpha-D-manno-Heptose 7-phosphate => D-glycero-alpha-D-manno-Heptose 1,7-bisphosphate. Reaction R09770. No gene is listed for this step.
Step 3: D-glycero-alpha-D-manno-Heptose 1,7-bisphosphate => D-glycero-alpha-D-manno-Heptose 1-phosphate. D-glycero-alpha-D-manno-Heptose 1,7-bisphosphate + H2O <=> D-glycero-alpha-D-manno-Heptose 1-phosphate + Orthophosphate (R09771, EC 3.1.3.83). Catalysed by D-glycero-D-manno-heptose 1,7-bisphosphate phosphatase: APECO78_04445.
Step 4: D-glycero-alpha-D-manno-Heptose 1-phosphate => GDP-D-glycero-alpha-D-manno-heptose. Reaction R09772. No gene is listed for this step.

Further reactions
1,6-Anhydro-N-acetyl-beta-muramate => N-Acetylmuramic acid 6-phosphate. ATP + 1,6-Anhydro-N-acetyl-beta-muramate + H2O <=> ADP + N-Acetylmuramic acid 6-phosphate (R12755, EC 2.7.1.170). Catalysed by anhydro-N-acetylmuramic acid kinase: APECO78_12020.
N-Acetyl-D-glucosamine => N-Acetyl-D-glucosamine 6-phosphate. ATP + N-Acetyl-D-glucosamine <=> ADP + N-Acetyl-D-glucosamine 6-phosphate (R01201, EC 2.7.1.59). Catalysed by N-acetylglucosamine kinase: APECO78_09555.
UDP-glucose <=> UDP-alpha-D-galactose (R00291, EC 5.1.3.2). Catalysed by UDP-glucose 4-epimerase: APECO78_07290.
D-Glucose 1-phosphate => ADP-glucose. ATP + D-Glucose 1-phosphate <=> Diphosphate + ADP-glucose (R00948, EC 2.7.7.27). Catalysed by glucose-1-phosphate adenylyltransferase: APECO78_20945.
alpha-D-Glucose 6-phosphate <=> D-Fructose 6-phosphate (R13199, EC 5.3.1.9). Catalysed by glucose-6-phosphate isomerase: APECO78_00925.
D-Fructose => D-Fructose 6-phosphate. ATP + D-Fructose <=> ADP + D-Fructose 6-phosphate (R00760, EC 2.7.1.4). Catalysed by fructokinase: APECO78_05480, APECO78_15565.

Modules complete in this genome
CMP-KDO biosynthesis, ribulose-5P => CMP-KDO (M00063)
ADP-LDmanHep biosynthesis, sedoheptulose-7P => ADP-LDmanHep (M00064)
UDP-Glc biosynthesis, Glc => UDP-Glc (M00549)
Und-P-alpha-L-Ara4N biosynthesis, UDP-Glc => UDP-L-Ara4FN => Und-P-alpha-L-Ara4N (M00761)
UDP-Gal biosynthesis, Gal => UDP-Gal (M00554)
UDP-GlcNAc biosynthesis, prokaryotes, Fru-6P => UDP-GlcNAc (M00909)
UDP-MurNAc biosynthesis, Fru-6P => UDP-MurNAc (M00995)
GDP-L-Fuc biosynthesis, GDP-Man => GDP-L-Fuc (M01016)
UDP-ManNAcA biosynthesis, UDP-GlcNAc => UDP-ManNAcA (M01014)
dTDP-D-Fuc4NAc biosynthesis, Glc-1P => dTDP-D-Fuc4NAc (M01025)
GDP-Man biosynthesis, Fru-6P => GDP-Man (M01000)
